Model Exported from COBRA Toolbox (emilpaulitz/PCM): MetaCyc:heme b biosynthesis I (aerobic)
Organism: Arabidopsis thaliana
3 reactions and 4 genes.

1. protoporphyrinogen-IX:oxygen oxidoreductase, EC 1.3.3.4
   3 O2, oxygen + Protoporphyrinogen_IX -> 3 Hydrogen peroxide + Protoporphyrin  (chloroplast)

2. protoheme ferro-lyase (protoporphyrin-forming), EC 4.98.1.1
   Protoporphyrin + Fe2+ <-> 2 H+, proton + Heme  (chloroplast)
   Genes: FC1 or FC2

3. uroporphyrinogen III decarboxylase d0, EC 4.1.1.37
   4 H+, proton + Uroporphyrinogen_III -> 4 CO2, carbon dioxide + Coproporphyrinogen_III  (chloroplast)
   Genes: LOC118473148 or LOC118473149